Rhodopseudomonas palustris CGA009 (ModelSEED/ProjectNotebooks): Cysteine and methionine metabolism
Organism: Rhodopseudomonas palustris CGA009
18 reactions and 25 genes.
The model file names no subsystems; reactions are grouped by the subsystem or pathway that their identifiers have in BiGG, VMH, KEGG or MetaCyc, so a group may be only a fragment of its pathway.

- H2O + S-Adenosyl-homocysteine <-> Homocysteine + Adenosine in the cytosol. S-Adenosyl-L-homocysteine hydrolase (EC 3.3.1.1), encoded by peg_3994.
- H2S2O3 + trdrd + O-Acetyl-L-homoserine <-> Homocysteine + Sulfite + trdox + Acetate in the cytosol. O-Acetyl-L-homoserine acetate-lyase (adding methanethiol), encoded by peg_4743 or peg_2350 or peg_4568 or peg_2338 or peg_2337 or peg_4230 or peg_2749 or peg_1559.
- Homocysteine + 5-Methyltetrahydropteroyltri-L-glutamate <-> L-Methionine + Tetrahydropteroyltri-L-glutamate in the cytosol. 5-Methyltetrahydropteroyltri-L-glutamate:L-homocysteine (EC 2.1.1.14), encoded by peg_2383.
- L-Methionine + trdox + H2O <-> L-Methionine S-oxide + trdrd in the cytosol. L-methionine:oxidized-thioredoxin S-oxidoreductase (EC 1.8.4.13, 1.8.4.14), encoded by peg_4049 or peg_4811.
- ATP + L-Methionine + H2O -> Phosphate + S-Adenosyl-L-methionine + PPi in the cytosol. ATP:L-methione S-adenosyltransferase (EC 2.5.1.6), encoded by peg_3995.
- Homocysteine + 5-Methyltetrahydrofolate <-> Tetrahydrofolate + L-Methionine in the cytosol. 5-Methyltetrahydrofolate:L-homocysteine S-methyltransferase (EC 2.1.1.13), encoded by peg_3683.
- H2S + O-Succinyl-L-homoserine <-> Homocysteine + Succinate + H+ in the cytosol. O-Succinyl-L-homoserine succinate-lyase (adding cysteine) (EC 2.5.1.-, 2.5.1.48), encoded by peg_4568 or peg_4230 or peg_2749 or peg_1559.
- H2O + S-Adenosyl-homocysteine <-> Adenine + S-Ribosylhomocysteine in the cytosol. S-Adenosyl-L-homocysteine homocysteinylribohydrolase (EC 3.2.2.9), encoded by peg_3719.
- 5-Methylthioadenosine + H2O <-> 5-Methylthio-D-ribose + Adenine in the cytosol. Methylthioadenosine methylthioribohydrolase (EC 3.2.2.16, 3.2.2.9), encoded by peg_3719.
- Phosphate + 5-Methylthioadenosine + H+ <-> methylthioribose-1-phosphate + Adenine in the cytosol. 5'-Methylthioadenosine:orthophosphate (EC 2.4.2.28), encoded by peg_4798.
- methylthioribose-1-phosphate <-> methylthioribulose-1-phosphate in the cytosol. 5-Methylthio-5-deoxy-D-ribose-1-phosphate ketol-isomerase (EC 5.3.1.23), encoded by peg_4797.
- Acetyl-CoA + L-Serine -> CoA + O-Acetyl-L-serine in the cytosol. serine O-acetyltransferase (EC 2.3.1.30), encoded by peg_3411 or peg_1419.
- H2S + O-Acetyl-L-serine -> Acetate + L-Cysteine + H+ in the cytosol. O3-Acetyl-L-serine acetate-lyase (adding hydrogen sulfide) (EC 2.5.1.47, 2.5.1.65), encoded by peg_554.
- H2O + L-Cysteine -> H2S + NH3 + Pyruvate in the cytosol. L-Cysteine L-homocysteine-lyase (deaminating) (EC 4.1.99.1, 4.4.1.1, 4.4.1.28), encoded by peg_2544 or peg_2345.
- H2S + O-Acetyl-L-homoserine -> Homocysteine + Acetate + H+ in the cytosol. O-Acetyl-L-homoserine acetate-lyase (adding methanethiol) (EC 2.5.1.49, 4.2.99.10), encoded by peg_4743 or peg_2350 or peg_4568 or peg_2338 or peg_2337 or peg_4230 or peg_2749 or peg_1559.
- L-Homoserine + Succinyl-CoA -> CoA + O-Succinyl-L-homoserine in the cytosol. Succinyl-CoA:L-homoserine O-succinyltransferase (EC 2.3.1.46), encoded by peg_4567.
- Acetyl-CoA + L-Homoserine -> CoA + O-Acetyl-L-homoserine in the cytosol. Acetyl-CoA:L-homoserine O-acetyltransferase (EC 2.3.1.31), encoded by peg_4416.
- O2 + 1,2-dihydroxy-3-keto-5-methylthiopentene -> Formate + H+ + 4-methylthio 2-oxobutyrate in the cytosol. 1,2-dihydroxy-5-(methylthio)pent-1-en-3-one:oxygen oxidoreductase (EC 1.13.11.54), encoded by peg_2340.

Genes: peg_4743, peg_2350, peg_4568, peg_2338, peg_2337, peg_4230, peg_2749, peg_1559, peg_2544, peg_2345, peg_4049, peg_4811, peg_3994, peg_3719, peg_4798, peg_3995, peg_2383, peg_4797, peg_3411, peg_1419, peg_3683, peg_4567, peg_4416, peg_2340, peg_554